One subsystem of Alcanivorax-pacificus (paromita98/RECONSTRUCTION-OF-GENOME-SCALE-METABOLIC-MODEL), a genome-scale metabolic model of Isoalcanivorax pacificus: 10 reactions and 4 genes.

reaction | equation | compartment | EC | gene rule | PMID
ATP:sulfate adenylyltransferase | ATP + Sulfate ⇌ PPi + APS | cytosol | 2.7.7.4 | NZ_CP004387_1_2317683_2316370 and NZ_CP004387_1_2318721_2317810 | -
ATP:adenylylsulfate 3'-phosphotransferase | ATP + APS → H+ + ADP + 3-phosphoadenylylsulfate | cytosol | 2.7.1.25 | NZ_CP004387_1_2334394_2333825 | -
3'-Phospho-5'-adenylyl sulfate 3'-phosphohydrolase | H2O + 3-phosphoadenylylsulfate → Phosphate + APS | cytosol | 3.1.3.7 | NZ_CP004387_1_281129_281872 | -
adenosine 3',5'-bisphosphate,sulfite:oxidized-thioredoxin oxidoreductase (3'-phosphoadenosine-5'-phosphosulfate -forming) | 3-phosphoadenylylsulfate + trdrd → H+ + Adenosine 3-5-bisphosphate + Sulfite + trdox | cytosol | 1.8.4.8 | - | -
Adenosine 3',5'-bisphosphate 3'-phosphohydrolase | H2O + Adenosine 3-5-bisphosphate → Phosphate + AMP | cytosol | 3.1.3.7 | NZ_CP004387_1_281129_281872 | -
hydrogen-sulfide:NADP+ oxidoreductase | 3 H+ + 3 NADPH + Sulfite → 3 H2O + 3 NADP + H2S | cytosol | 1.8.1.2 | - | -
phosphoadenylyl-sulfate reductase (glutaredoxin) | 3-phosphoadenylylsulfate + glutaredoxin (reduced) → H+ + Adenosine 3-5-bisphosphate + Sulfite + glutaredoxin (oxidized) | cytosol | 1.8.4.8 | - | -
Hydrogen selenide:NADP+ oxidoreductase | 3 H2O + 4 NADP + Selenide ⇌ 2 H+ + 4 NADPH + Selenite | cytosol | 1.8.1.2 | - | -
ATP:selenate adenylyltransferase | ATP + Selenate → PPi + H+ + Adenylylselenate | cytosol | 2.7.7.4 | NZ_CP004387_1_2317683_2316370 and NZ_CP004387_1_2318721_2317810 | -
ATP:adenylylsulfate 3'-phosphotransferase | ATP + Adenylylselenate → H+ + ADP + 3'-Phosphoadenylylselenate | cytosol | 2.7.1.25 | NZ_CP004387_1_2334394_2333825 | -

Subsystem: SO4ASSIM-PWY2